One subsystem of Bacteroides thetaiotaomicron VPI-5482 (ModelSEED/ProjectNotebooks), a genome-scale metabolic model of Bacteroides thetaiotaomicron: 4 reactions and 3 genes.
The model file names no subsystems; reactions are grouped by the subsystem or pathway that their identifiers have in BiGG, VMH, KEGG or MetaCyc, so a group may be only a fragment of its pathway.

1. all-trans-Heptaprenyltransferase
   Farnesylfarnesylgeraniol + PPi <-> Isopentenyldiphosphate + all-trans-Heptaprenyl diphosphate  (cytosol)
   Genes: BT_2058 and BT_3261

2. geranylgeranyltranstransferase, EC 2.5.1.81
   ggdp + Isopentenyldiphosphate <-> pendp + PPi  (cytosol)
   Genes: BT_2058 and BT_3261

3. trans-pentaprenyltranstransferase, EC 2.5.1.-
   Isopentenyldiphosphate + pendp <-> all-trans-Hexaprenyl diphosphate + PPi  (cytosol)
   Genes: BT_2058 and BT_3261

4. isopentenyl-diphosphateNAD(P)+ oxidoreductase
   1-Hydroxy-2-methyl-2-butenyl 4-diphosphate + NADPH + H+ <-> NADP + H2O + Isopentenyldiphosphate  (cytosol)
   Genes: BT_2061

Genes: BT_2058, BT_3261, BT_2061

Subsystem: Terpenoid backbone biosynthesis